Path2Models BMID000000141462: Phosphonate and phosphinate metabolism
Organism: Cellulophaga lytica (strain ATCC 23178 / DSM 7489 / JCM 8516 / NBRC 14961 / NCIMB 1423 / VKM B-1433 / Cy l20)
3 reactions and 3 genes.
The model assigns no subsystems; reactions are grouped by the KEGG pathway of their KEGG reaction, so a group may be only a fragment of its pathway. Arrows are two-way because the pipeline did not curate directions.

1. Phosphonoacetate phosphonohydrolase, EC 3.11.1.2
   H2O + hydrogen phosphonatoacetate(2-) <=> H(+) + acetate + phosphate  (intracellular)
   Genes: CELLY_RS13320 [Celly_2646]

2. acetyl-CoA:demethylphosphinothricin N-acetyltransferase, EC 2.3.1.-
   H(+) + CoA + N-acetyl demethylphosphinothricin <=> acetyl-CoA(4-) + demethyl-phosphinothricin  (intracellular)
   Genes: CELLY_RS00540 [Celly_0111]

3. alpha-D-Ribose-1,2-cyclic-phosphate-5-phosphate + H2O <=> D-Ribose 1,5-bisphosphate, EC 3.1.4.55
   kegg_C20440 + H2O <=> alpha-D-ribose 1,5-bisphosphate  (intracellular)
   Genes: CELLY_RS13760 [Celly_2736]

Genes: CELLY_RS13320, CELLY_RS00540, CELLY_RS13760